A KEGG organism pathway
Organism: Vibrio vulnificus YJ016 (Prokaryotes > Bacteria > other Gammaproteobacteria > Vibrio)
Projected from a reference pathway through KEGG orthologs, so not all of it need apply to this organism.

## Reaction sequence 1
1. 3,4-Dihydroxyphenylacetate => 2-Hydroxy-5-carboxymethylmuconate semialdehyde. 3,4-Dihydroxyphenylacetate + Oxygen <=> 2-Hydroxy-5-carboxymethylmuconate semialdehyde (R03303, EC 1.13.11.15). Catalysed by 3,4-dihydroxyphenylacetate 2,3-dioxygenase: VV1588.
2. 2-Hydroxy-5-carboxymethylmuconate semialdehyde => 5-Carboxymethyl-2-hydroxymuconate. 2-Hydroxy-5-carboxymethylmuconate semialdehyde + NAD+ + H2O <=> 5-Carboxymethyl-2-hydroxymuconate + NADH + H+ (R04418, EC 1.2.1.60). Catalysed by 5-carboxymethyl-2-hydroxymuconic-semialdehyde dehydrogenase: VV1585.
3. 5-Carboxymethyl-2-hydroxymuconate <=> 5-Carboxy-2-oxohept-3-enedioate (R04379, EC 5.3.3.10). Catalysed by 5-carboxymethyl-2-hydroxymuconate isomerase: VV1586, VV3024.
4. 5-Carboxy-2-oxohept-3-enedioate => 2-Hydroxyhepta-2,4-dienedioate. 5-Carboxy-2-oxohept-3-enedioate <=> 2-Hydroxyhepta-2,4-dienedioate + CO2 (R04380, EC 4.1.1.68). Catalysed by 5-oxopent-3-ene-1,2,5-tricarboxylate decarboxylase / 2-hydroxyhepta-2,4-diene-1,7-dioate isomerase: VV1583, VV1584.
5. 2-Hydroxyhepta-2,4-dienedioate => 2-Oxohept-3-enedioate. 2-Oxohept-3-enedioate <=> 2-Hydroxyhepta-2,4-dienedioate (R04134, EC 5.3.3.-). Catalysed by 5-oxopent-3-ene-1,2,5-tricarboxylate decarboxylase / 2-hydroxyhepta-2,4-diene-1,7-dioate isomerase: VV1583, VV1584.

## Further reactions
* Acetaldehyde => Acetyl-CoA. Acetaldehyde + CoA + NAD+ <=> Acetyl-CoA + NADH + H+ (R00228, EC 1.2.1.10). Catalysed by acetaldehyde dehydrogenase / alcohol dehydrogenase: VV1175.
* 3-Carboxy-cis,cis-muconate => 2-Carboxy-2,5-dihydro-5-oxofuran-2-acetate. 2-Carboxy-2,5-dihydro-5-oxofuran-2-acetate <=> 3-Carboxy-cis,cis-muconate (R03307, EC 5.5.1.2). Catalysed by 3-carboxy-cis,cis-muconate cycloisomerase: VV2243.
* Phenol => 4-Hydroxybenzoate. 4-Hydroxybenzoate <=> Phenol + CO2 (R01238, EC 4.1.1.61). Catalysed by flavin prenyltransferase: VV0436.
* 4-Hydroxyphenylacetate => 3,4-Dihydroxyphenylacetate. 4-Hydroxyphenylacetate + Oxygen + NADH + H+ <=> 3,4-Dihydroxyphenylacetate + NAD+ + H2O (R02698, EC 1.14.14.9). Catalysed by flavin reductase (NADH): VV1574.
* 1-Hydroxymethylnaphthalene => 1-Naphthaldehyde. 1-Hydroxymethylnaphthalene + NAD+ <=> 1-Naphthaldehyde + NADH + H+ (R06917, EC 1.1.1.1). Catalysed by S-(hydroxymethyl)glutathione dehydrogenase / alcohol dehydrogenase: VV0841; acetaldehyde dehydrogenase / alcohol dehydrogenase: VV1175; alcohol dehydrogenase: VVA0527.
* (2-Naphthyl)methanol => 2-Naphthaldehyde. (2-Naphthyl)methanol + NAD+ <=> 2-Naphthaldehyde + NADH + H+ (R06927, EC 1.1.1.1). Catalysed by S-(hydroxymethyl)glutathione dehydrogenase / alcohol dehydrogenase: VV0841; acetaldehyde dehydrogenase / alcohol dehydrogenase: VV1175; alcohol dehydrogenase: VVA0527.

This pathway is Degradation of aromatic compounds - Vibrio vulnificus YJ016.
KEGG pathway vvy01220
Class: Pathway map

## Modules complete in this genome
* Homoprotocatechuate degradation, homoprotocatechuate => 2-oxohept-3-enedioate (M00533)
